Ribosome biogenesis in eukaryotes - Pseudoalteromonas sp. PS1M3
KEGG pathway psps03008
Organism: Pseudoalteromonas sp. PS1M3 (Prokaryotes > Bacteria > other Gammaproteobacteria > Pseudoalteromonas)
Projected from a reference pathway through KEGG orthologs, so not all of it need apply to this organism.
Only part of this genome's gene assignments is listed here.
Class: Genetic Information Processing > Translation

## Genes
  rnc (PS1M3_23690): ribonuclease III [K03685; EC 3.1.26.3]
  orn (PS1M3_04680): oligoribonuclease [K13288; EC 3.1.-.-]
